filtered-Reactions.tbl (DriesClose/Validation-PaRMMoSaHN): reductive acetyl coenzyme A pathway I (homoacetogenic bacteria)
Organism: an organism or community that the file does not name
6 reactions and 6 genes.

reaction | equation | compartment | EC | gene rule | PMID
rxn00103_c0: Formate:NADP+ oxidoreductase | NADP + Formate → CO2 + NADPH | cytosol | 1.17.1.10 | EGBHEG_12370 or EGBHEG_13010 | -
rxn00690_c0: Formate:tetrahydrofolate ligase (ADP-forming) | ATP + Formate + Tetrahydrofolate → Phosphate + ADP + 10-Formyltetrahydrofolate | cytosol | 6.3.4.3 | EGBHEG_22595 | -
rxn01211_c0: 5,10-Methenyltetrahydrofolate 5-hydrolase(decyclizing) | H2O + 5-10-Methenyltetrahydrofolate ⇌ H+ + 10-Formyltetrahydrofolate | cytosol | 3.5.4.9 | EGBHEG_22050 | -
rxn00907_c0: 5,10-methylenetetrahydrofolate:NADP+ oxidoreductase | NADP + 5-10-Methylenetetrahydrofolate ⇌ NADPH + 5-10-Methenyltetrahydrofolate | cytosol | 1.5.1.5 | EGBHEG_22050 | -
rxn15962_c0: carbon monoxide dehydrogenase/acetyl-CoA synthase (CODH/ACS) | H+ + Acetyl-CoA + H4MPT → CoA + CO + 5-Methyl-H4MPT | cytosol | 1.2.7.4 | EGBHEG_11615 or EGBHEG_16635 | -
rxn07189_c0: carbon-monoxide,water:ferredoxin oxidoreductase | H2O + 2 Oxidizedferredoxin + CO ⇌ 3 H+ + CO2 + 2 Reducedferredoxin | cytosol | 1.2.7.4 | EGBHEG_11615 or EGBHEG_16635 | -